One subsystem of SRR9206466.asm1 (Gibbons-Lab/2021_microbiome_course_data), a genome-scale metabolic model of an organism or community that the file does not name: 6 reactions and 3 genes.
The model file names no subsystems; reactions are grouped by the subsystem or pathway that their identifiers have in BiGG, VMH, KEGG or MetaCyc, so a group may be only a fragment of its pathway.

1. Se-Adenosylselenohomocysteine hydrolase, EC 3.3.1.1
   H2O + Se-Adenosylselenohomocysteine => Adenosine + Selenohomocysteine  (cytosol)
   Genes: k141_1125_182

2. Se-Adenosylselenohomocysteine hydrolase, EC 3.3.1.1
   H2O + Se-Adenosylselenohomocysteine <=> Adenosine + Selenohomocysteine  (cytosol)
   Genes: k141_1125_182

3. Selenate adenylyltransferase, EC 2.7.7.4
   ATP + H+ + Selenate => Adenylylselenate + Diphosphate  (cytosol)

4. Adenylyl-selenate kinase, EC 2.7.1.25
   Adenylylselenate + ATP => 3'-Phosphoadenylylselenate + ADP + H+  (cytosol)

5. O3-Acetyl-L-serine acetate-lyase (adding hydrogen sulfide), cytosol, EC 2.5.1.47
   O-Acetyl-L-serine + Selenide => Acetate + Selenocysteine  (cytosol)
   Genes: k141_1172_103

6. Selenocysteine lyase (nadph)
   NADPH + Selenocysteine => L-Alanine + NADP+ + Selenide  (cytosol)
   Genes: k141_1125_8

Genes: k141_1172_103, k141_1125_182, k141_1125_8

Subsystem: Selenoamino acid metabolism